Aminoacyl-tRNA biosynthesis in Lactiplantibacillus plantarum WCFS1
Subsystem of model_Lplantarum_sampler (BioSystemsUM/merlinv4_paper), a genome-scale metabolic model of Lactiplantibacillus plantarum WCFS1. It holds 19 reactions and 23 genes.

- ATP + L-Phenylalanine + tRNA(Phe) ⇌ Diphosphate + AMP + L-Phenylalanyl-tRNA(Phe) in the inside. ATP + L-Phenylalanine + tRNA(Phe) <=> AMP + Diphosphate + L-Phenylalanyl-tRNA(Phe) (EC 6.1.1.20), encoded by lp_1558 or lp_1559.
- ATP + L-Alanine + tRNA(Ala) ⇌ Diphosphate + AMP + L-Alanyl-tRNA in the inside. ATP + L-Alanine + tRNA(Ala) <=> AMP + Diphosphate + L-Alanyl-tRNA (EC 6.1.1.7), encoded by lp_2277.
- ATP + L-Proline + tRNA(Pro) ⇌ Diphosphate + AMP + L-Prolyl-tRNA(Pro) in the inside. ATP + L-Proline + tRNA(Pro) <=> AMP + Diphosphate + L-Prolyl-tRNA(Pro) (EC 6.1.1.15), encoded by lp_2048.
- tRNA(Ser) + ATP + L-Serine ⇌ Diphosphate + AMP + L-Seryl-tRNA(Ser) in the inside. ATP + L-Serine + tRNA(Ser) <=> AMP + Diphosphate + L-Seryl-tRNA(Ser) (EC 6.1.1.11), encoded by lp_1012 or lp_0501.
- L-Glutamate + ATP + tRNA(Glu) ⇌ Diphosphate + L-Glutamyl-tRNA(Glu) + AMP in the inside. tRNA(Glu) + L-Glutamate + ATP <=> L-Glutamyl-tRNA(Glu) + Diphosphate + AMP (EC 6.1.1.17, 6.1.1.24), encoded by lp_0609.
- L-Arginine + ATP + tRNA(Arg) ⇌ Diphosphate + AMP + L-Arginyl-tRNA(Arg) in the inside. ATP + L-Arginine + tRNA(Arg) <=> AMP + Diphosphate + L-Arginyl-tRNA(Arg) (EC 6.1.1.19), encoded by lp_1391.
- L-Aspartate + tRNA(Asp) + ATP ⇌ Diphosphate + AMP + L-Aspartyl-tRNA(Asp) in the inside. tRNA(Asp) + L-Aspartate + ATP <=> L-Aspartyl-tRNA(Asp) + Diphosphate + AMP (EC 6.1.1.12, 6.1.1.23), encoded by lp_1980.
- L-Methionine + ATP + tRNA(Met) ⇌ Diphosphate + L-Methionyl-tRNA + AMP in the inside. ATP + L-Methionine + tRNA(Met) <=> AMP + Diphosphate + L-Methionyl-tRNA (EC 6.1.1.10), encoded by lp_0454.
- ATP + L-Lysine + tRNA(Lys) ⇌ Diphosphate + AMP + L-Lysyl-tRNA in the inside. ATP + L-Lysine + tRNA(Lys) <=> AMP + Diphosphate + L-Lysyl-tRNA (EC 6.1.1.6), encoded by lp_0550.
- tRNA(Leu) + ATP + L-Leucine ⇌ Diphosphate + AMP + L-Leucyl-tRNA in the inside. ATP + L-Leucine + tRNA(Leu) <=> AMP + Diphosphate + L-Leucyl-tRNA (EC 6.1.1.4), encoded by lp_1316.
- tRNA(Ile) + ATP + L-Isoleucine ⇌ Diphosphate + AMP + L-Isoleucyl-tRNA(Ile) in the inside. ATP + L-Isoleucine + tRNA(Ile) <=> AMP + Diphosphate + L-Isoleucyl-tRNA(Ile) (EC 6.1.1.5), encoded by lp_2187.
- L-Asparagine + tRNA(Asn) + ATP ⇌ Diphosphate + AMP + L-Asparaginyl-tRNA(Asn) in the inside. ATP + L-Asparagine + tRNA(Asn) <=> AMP + Diphosphate + L-Asparaginyl-tRNA(Asn) (EC 6.1.1.22), encoded by lp_1740 or lp_0956.
- tRNA(His) + ATP + L-Histidine ⇌ Diphosphate + L-Histidyl-tRNA(His) + AMP in the inside. ATP + L-Histidine + tRNA(His) <=> AMP + Diphosphate + L-Histidyl-tRNA(His) (EC 6.1.1.21), encoded by lp_1981.
- L-Threonine + tRNA(Thr) + ATP ⇌ Diphosphate + AMP + L-Threonyl-tRNA(Thr) in the inside. ATP + L-Threonine + tRNA(Thr) <=> AMP + Diphosphate + L-Threonyl-tRNA(Thr) (EC 6.1.1.3), encoded by lp_1514.
- Glycine + ATP + tRNA(Gly) ⇌ Diphosphate + AMP + Glycyl-tRNA(Gly) in the inside. ATP + Glycine + tRNA(Gly) <=> AMP + Diphosphate + Glycyl-tRNA(Gly) (EC 6.1.1.14), encoded by lp_1964 or lp_1965.
- tRNA(Trp) + ATP + L-Tryptophan ⇌ Diphosphate + AMP + L-Tryptophanyl-tRNA(Trp) in the inside. ATP + L-Tryptophan + tRNA(Trp) <=> AMP + Diphosphate + L-Tryptophanyl-tRNA(Trp) (EC 6.1.1.2), encoded by lp_0434.
- L-Tyrosine + ATP + tRNA(Tyr) ⇌ Diphosphate + AMP + L-Tyrosyl-tRNA(Tyr) in the inside. ATP + L-Tyrosine + tRNA(Tyr) <=> AMP + Diphosphate + L-Tyrosyl-tRNA(Tyr) (EC 6.1.1.1), encoded by lp_2807.
- ATP + tRNA(Val) + L-Valine ⇌ Diphosphate + AMP + L-Valyl-tRNA(Val) in the inside. ATP + L-Valine + tRNA(Val) <=> AMP + Diphosphate + L-Valyl-tRNA(Val) (EC 6.1.1.9), encoded by lp_2322.
- tRNA(Cys) + ATP + L-Cysteine ⇌ Diphosphate + AMP + L-Cysteinyl-tRNA(Cys) in the inside. ATP + L-Cysteine + tRNA(Cys) <=> AMP + Diphosphate + L-Cysteinyl-tRNA(Cys) (EC 6.1.1.16), encoded by lp_0610.